alpha-Linolenic acid metabolism in Veillonella parvula (strain ATCC 10790 / DSM 2008 / JCM 12972 / Te3)
Subsystem of Path2Models BMID000000141083, a genome-scale metabolic model of Veillonella parvula (strain ATCC 10790 / DSM 2008 / JCM 12972 / Te3). It holds 3 reactions and 1 gene.
The model assigns no subsystems; reactions are grouped by the KEGG pathway of their KEGG reaction, so a group may be only a fragment of its pathway. Arrows are two-way because the pipeline did not curate directions.

1. R07897, EC 4.2.1.17, 4.2.1.74
   H2O + OPC4-trans-2-enoyl-CoA <-> OPC4-3-hydroxyacyl-CoA  (intracellular)
   Genes: MetaCyc_GHOS_1493_MONOMER

2. R07889, EC 4.2.1.17, 4.2.1.74
   H2O + OPC8-trans-2-enoyl-CoA <-> OPC8-3-hydroxyacyl-CoA  (intracellular)
   Genes: MetaCyc_GHOS_1493_MONOMER

3. R07893, EC 4.2.1.17, 4.2.1.74
   H2O + OPC6-trans-2-enoyl-CoA <-> OPC6-3-hydroxyacyl-CoA  (intracellular)
   Genes: MetaCyc_GHOS_1493_MONOMER